Hexuronide and Hexuronate Degradation (SMP0425866)

Organism: Escherichia coli (strain K12 / MC4100 / BW2952)
Category: Metabolite Pathway / Metabolic
Propagated by homology from SMP0000854

Summary:
Beta-D-glucuronosides, D-glucuronate and D-fructuronate can be used as a source of carbon for E.coli. They are imported into E.coli's periplasmic space by membrane-associated protein (UidC/gusC), and are further imported into cytoplasm by hydrogen symporter. Beta-glucuronides undergoes hydrolysis by beta-D-glucuronidase to form D-glucuronate. D-glucuronate is isomerized by D-glucuronate isomerase to form D-fructuronate. D-fructuronate is further reduced to D-mannonate by D-mannonate oxidoreductase. D-mannonate dehydratase dehydrated to yield 2-dehydro-3-deoxy-D-gluconate. At this point, a common enzyme, 2-keto-3-deoxygluconokinase, phosphorylates 2-dehydro-3-deoxy-D-gluconate to yield 2-dehydro-3-deoxy-D-gluconate-6-phosphate. This product is then process by KHG/KDPG aldolase which in turn produces D-Glyceraldehyde 3-phosphate and Pyruvic Acid which then go into their respective sub pathways: glycolysis and pyruvate dehydrogenase. The pathway can also start from 3 other points: a hydrogen ion symporter (gluconate/fructuronate transporter GntP) of D-fructuronate, a hydrogen ion symporter (Hexuronate transporter) of aldehydo-D-galacturonate that spontaneously turns into D-tagaturonate. This compound can also be obtained by the reaction of aldehydo-L-galactonate with a NAD dependent l-galactonate oxidoreductase resulting in the release of NADH, hydrogen ion. Tagaturonate then undergoes an NADH-dependent reduction to D-altronate through an altronate oxidoreductase. D-altronate undergoes dehydration to yield 2-dehydro-3-deoxy-D-gluconate, the third and last point where the reaction can start from a hydrogen symporter of a 2-dehydro-3-deoy-D-gluconate.